Methane metabolism in Methylobacterium radiotolerans
Subsystem of Methylobacterium_SEED_model (roschlec/phdproject), a genome-scale metabolic model of Methylobacterium radiotolerans. It holds 5 reactions and 9 genes.
The model file names no subsystems; reactions are grouped by the subsystem or pathway that their identifiers have in BiGG, VMH, KEGG or MetaCyc, so a group may be only a fragment of its pathway.

1. D-Fructose-1,6-bisphosphate 1-phosphohydrolase, EC 3.1.3.11
   H2O + D-fructose-1,6-bisphosphate => Phosphate + D-fructose-6-phosphate  (cytosol_0)
   Genes: fig|6666666.295457.peg.2862 or fig|6666666.295457.peg.3496 or fig|6666666.295457.peg.1199

2. D fructose 1 6 bisphosphate D glyceraldehyde 3 phosphate lyase glycerone phosphate forming, EC 4.1.2.13
   D-fructose-1,6-bisphosphate <=> Glycerone-phosphate + Glyceraldehyde3-phosphate  (cytosol_0)
   Genes: fig|6666666.295457.peg.156 or fig|6666666.295457.peg.1097

3. 5,10-Methylenetetrahydromethanopterin:coenzyme-F420 oxidoreductase, EC 1.12.98.2, 1.5.98.1, 1.5.99.9
   H+ + Coenzyme F420 + 5,10-Methylenetetrahydromethanopterin <=> Reduced coenzyme F420 + 5,10-Methenyltetrahydromethanopterin  (cytosol_0)
   Genes: (fig|6666666.295457.peg.3604 or fig|6666666.295457.peg.519) or (fig|6666666.295457.peg.519 or fig|6666666.295457.peg.3604)

4. 5,10-Methenyltetrahydromethanopterin 10-hydrolase (decyclizing), EC 3.5.4.27
   H2O + 5,10-Methenyltetrahydromethanopterin <=> H+ + 5-Formyl-H4MPT  (cytosol_0)
   Genes: fig|6666666.295457.peg.521

5. Formylmethanofuran 5 6 7 8 tetrahydromethanopterin 5 formyltransferase, EC 2.3.1.101
   Methanofuran + 5-Formyl-H4MPT => H+ + Formylmethanofuran + H4MPT  (cytosol_0)
   Genes: fig|6666666.295457.peg.516